# Metabolic pathways - Pseudomonas umsongensis (part 10 of 11)
KEGG pathway pum01100
Organism: Pseudomonas umsongensis (Prokaryotes > Bacteria > other Gammaproteobacteria > Pseudomonas)
Genes are placed on KEGG's reference pathway by orthology. The organism may not use every step.
Only part of this genome's gene assignments is listed here.

[Further reactions]
- Biotin <=> Biotinyl-5'-AMP. ATP + Biotin <=> Diphosphate + Biotinyl-5'-AMP (R01074, EC 6.3.4.15). Catalysed by BirA family transcriptional regulator, biotin operon repressor / biotin---[acetyl-CoA-carboxylase] ligase: HGP31_28305.
- Biotinyl-5'-AMP <=> Holo-[carboxylase]. Biotinyl-5'-AMP + Apo-[carboxylase] <=> AMP + Holo-[carboxylase] (R05145, EC 6.3.4.15). Catalysed by BirA family transcriptional regulator, biotin operon repressor / biotin---[acetyl-CoA-carboxylase] ligase: HGP31_28305.
- (S)-Allantoin <=> (R)(-)-Allantoin (R03925, EC 5.1.99.3). Catalysed by allantoin racemase: HGP31_22915.
- (S)-Ureidoglycolate <=> Urea. (S)-Ureidoglycolate <=> Glyoxylate + Urea (R00776, EC 4.3.2.3). Catalysed by ureidoglycolate lyase: HGP31_21235.
- Urea <=> Urea-1-carboxylate. ATP + Urea + HCO3- <=> ADP + Orthophosphate + Urea-1-carboxylate (R00774, EC 6.3.4.6). Catalysed by urea/guanidine carboxylase: uca (HGP31_07195).
- Urea-1-carboxylate <=> CO2. Urea-1-carboxylate + H2O <=> 2 CO2 + 2 Ammonia (R00005, EC 3.5.1.54). Catalysed by allophanate hydrolase: atzF (HGP31_07190).
- Urea <=> HCO3-. Urea + 2 H2O <=> HCO3- + 2 Ammonia (R13420, EC 3.5.1.5). Catalysed by urease subunit alpha: ureC (HGP31_03180); urease subunit beta: HGP31_03185; urease subunit gamma: ureA (HGP31_03200).
- HCO3- <=> CO2. HCO3- + H+ <=> CO2 + H2O (R10092, EC 4.2.1.1). Catalysed by carbonic anhydrase: HGP31_00990, HGP31_11070, HGP31_15440, can (HGP31_26515).
- alpha-Maltose 1-phosphate <=> Amylose. alpha-Maltose 1-phosphate + Amylose(n) <=> Orthophosphate + Amylose(n+2) (R09994, EC 2.4.99.16). Catalysed by starch synthase (maltosyl-transferring): HGP31_14750.
- Starch <=> Dextrin. Starch <=> Dextrin + Maltose (R02112, EC 3.2.1.1). Catalysed by maltose alpha-D-glucosyltransferase / alpha-amylase: treS (HGP31_14755).
- Maltodextrin <=> Maltose. Maltodextrin + H2O <=> Maltose (R11262, EC 3.2.1.1). Catalysed by maltose alpha-D-glucosyltransferase / alpha-amylase: treS.
- Maltose <=> alpha,alpha-Trehalose (R01557, EC 5.4.99.16). Catalysed by maltose alpha-D-glucosyltransferase / alpha-amylase: treS.
- Maltose <=> D-Glucose. Amylose + n D-Glucose <=> n Maltose (R05196, EC 2.4.1.25). Catalysed by 4-alpha-glucanotransferase: malQ.
- S-Adenosyl-L-homocysteine <=> S-Inosyl-L-homocysteine. S-Adenosyl-L-homocysteine + H2O <=> S-Inosyl-L-homocysteine + Ammonia (R00193, EC 3.5.4.28). Catalysed by 5-methylthioadenosine/S-adenosylhomocysteine deaminase: HGP31_08875.
- Tetrahydrobiopterin <=> 4a-Hydroxytetrahydrobiopterin. L-Phenylalanine + Tetrahydrobiopterin + Oxygen <=> L-Tyrosine + 4a-Hydroxytetrahydrobiopterin (R07211, EC 1.14.16.1). Catalysed by phenylalanine-4-hydroxylase: HGP31_08115.
- 4a-Hydroxytetrahydrobiopterin <=> Dihydrobiopterin. 4a-Hydroxytetrahydrobiopterin <=> Dihydrobiopterin + H2O (R04734, EC 4.2.1.96). Catalysed by 4a-hydroxytetrahydrobiopterin dehydratase: HGP31_08110.
- Tetrahydrobiopterin <=> 7,8-Dihydrobiopterin. Tetrahydrobiopterin + NADP+ <=> 7,8-Dihydrobiopterin + NADPH + H+ (R11765, EC 1.5.1.3). Catalysed by dihydrofolate reductase: HGP31_29585.
- O-Acetyl-L-serine <=> S-Sulfo-L-cysteine. O-Acetyl-L-serine + Thiosulfate <=> S-Sulfo-L-cysteine + Acetate (R03132, EC 2.5.1.144). Catalysed by S-sulfo-L-cysteine synthase (O-acetyl-L-serine-dependent): cysM (HGP31_24245).
- Naringenin <=> Naringenin 7-O-beta-D-glucoside. Naringenin 7-O-beta-D-glucoside + H2O <=> Naringenin + beta-D-Glucose (R13081, EC 3.2.1.21). Catalysed by beta-glucosidase: bglX.
- Tyramine <=> 4-Hydroxyphenylacetaldehyde. Tyramine + H2O + Oxygen <=> 4-Hydroxyphenylacetaldehyde + Ammonia + Hydrogen peroxide (R02382, EC 1.4.3.21, 1.4.3.4). Catalysed by monoamine oxidase: HGP31_29195; primary-amine oxidase: HGP31_15280, tynA.
- 1,3-Diaminopropane <=> 3-Aminopropanal. 1,3-Diaminopropane + Oxygen + H2O <=> 3-Aminopropanal + Ammonia + Hydrogen peroxide (R03139, EC 1.4.3.21). Catalysed by primary-amine oxidase: HGP31_15280, tynA.
- (S)-4-Hydroxymandelonitrile <=> Dhurrin. Dhurrin + H2O <=> (S)-4-Hydroxymandelonitrile + beta-D-Glucose (R10035, EC 3.2.1.21). Catalysed by beta-glucosidase: bglX.
- Galactosylceramide <=> Sulfatide. Sulfatide + H2O <=> Galactosylceramide + Sulfate (R04856, EC 3.1.6.1). Catalysed by arylsulfatase: HGP31_12105, HGP31_16820.
- Reduced FMN <=> FMN. Reduced FMN + NADP+ <=> FMN + NADPH + H+ (R05706, EC 1.5.1.38). Catalysed by FMN reductase: msuE, ssuE.
- Reduced FMN <=> Dimethylbenzimidazole. Reduced FMN + Oxygen <=> Dimethylbenzimidazole + D-Erythrose 4-phosphate + H2O (R09083, EC 1.13.11.79). Catalysed by 5,6-dimethylbenzimidazole synthase: bluB (HGP31_08740).
- Reduced FMN <=> Prenylated FMNH2. Dimethylallyl phosphate + Reduced FMN <=> Prenylated FMNH2 + Orthophosphate (R11225, EC 2.5.1.129). Catalysed by flavin prenyltransferase: HGP31_14140, HGP31_27710.
- Methylamine <=> Formaldehyde. Methylamine + H2O + 2 Amicyanin <=> Formaldehyde + Ammonia + 2 Reduced amicyanin + 2 H+ (R00606, EC 1.4.9.1). Catalysed by quinohemoprotein amine dehydrogenase: peaA (HGP31_22220); methylamine dehydrogenase light chain: HGP31_18370; methylamine dehydrogenase heavy chain: HGP31_18355.
- Formaldehyde <=> Formate. Formaldehyde + NAD+ + H2O <=> Formate + NADH + H+ (R00604, EC 1.2.1.46). Catalysed by glutathione-independent formaldehyde dehydrogenase: fdhA (HGP31_28810).
- S-(Hydroxymethyl)glutathione <=> S-Formylglutathione. S-(Hydroxymethyl)glutathione + NAD+ <=> S-Formylglutathione + NADH + H+ (R06983, EC 1.1.1.284). Catalysed by S-(hydroxymethyl)glutathione dehydrogenase / alcohol dehydrogenase: HGP31_06050.
- S-Formylglutathione <=> Formate. S-Formylglutathione + H2O <=> Formate + Glutathione (R00527, EC 3.1.2.12). Catalysed by S-formylglutathione hydrolase: fghA (HGP31_06055).
- Methylamine <=> N-Methyl-L-glutamate. Methylamine + L-Glutamate <=> Ammonia + N-Methyl-L-glutamate (R01586, EC 2.1.1.21). Catalysed by methylamine---glutamate N-methyltransferase subunit A: HGP31_18510; methylamine---glutamate N-methyltransferase subunit B: HGP31_18505; methylamine---glutamate N-methyltransferase subunit C: HGP31_18500.
- D-Galacturonate <=> D-Galactaro-1,5-lactone. D-Galacturonate + NAD+ <=> D-Galactaro-1,5-lactone + NADH + H+ (R10841, EC 1.1.1.203). Catalysed by uronate dehydrogenase: HGP31_14080.
- Methyl acetate <=> Acetate. Methyl acetate + H2O <=> Acetate + Methanol (R10705, EC 3.1.1.114). Catalysed by methyl acetate hydrolase: HGP31_10725.
- Molybdoenzyme molybdenum cofactor <=> Guanylyl molybdenum cofactor. Molybdoenzyme molybdenum cofactor + GTP <=> Guanylyl molybdenum cofactor + Diphosphate (R11581, EC 2.7.7.77). Catalysed by molybdenum cofactor guanylyltransferase: mobA (HGP31_23255).
- Molybdoenzyme molybdenum cofactor <=> Cytidylyl molybdenum cofactor. Molybdoenzyme molybdenum cofactor + CTP <=> Cytidylyl molybdenum cofactor + Diphosphate (R11582, EC 2.7.7.76). Catalysed by molybdenum cofactor cytidylyltransferase: HGP31_23980.
- Dopamine <=> 3,4-Dihydroxyphenylacetaldehyde. Dopamine + H2O + Oxygen <=> 3,4-Dihydroxyphenylacetaldehyde + Ammonia + Hydrogen peroxide (R04300, EC 1.4.3.21, 1.4.3.4). Catalysed by monoamine oxidase: HGP31_29195; primary-amine oxidase: HGP31_15280, tynA.
- 3-Methoxytyramine <=> 3-Methoxy-4-hydroxyphenylacetaldehyde. 3-Methoxytyramine + H2O + Oxygen <=> 3-Methoxy-4-hydroxyphenylacetaldehyde + Hydrogen peroxide + Ammonia (R04890, EC 1.4.3.4). Catalysed by monoamine oxidase: HGP31_29195.
- 5-Oxoproline <=> L-Glutamate. ATP + 5-Oxoproline + 2 H2O <=> ADP + Orthophosphate + L-Glutamate (R00251, EC 3.5.2.9). Catalysed by 5-oxoprolinase (ATP-hydrolysing) subunit A: HGP31_07565, HGP31_19840; 5-oxoprolinase (ATP-hydrolysing) subunit B: pxpB (HGP31_07570); 5-oxoprolinase (ATP-hydrolysing) subunit C: HGP31_07575.
- Propanoate <=> Propanoyl-CoA. ATP + Propanoate + CoA <=> ADP + Orthophosphate + Propanoyl-CoA (R00920, EC 6.2.1.13). Catalysed by acetate---CoA ligase (ADP-forming): HGP31_15880.
- Propanoate <=> Propanoyl-CoA. ATP + Propanoate + CoA <=> AMP + Diphosphate + Propanoyl-CoA (R00925, EC 6.2.1.1). Catalysed by acetyl-CoA synthetase: acs, HGP31_10645, acsA, HGP31_16045.
- myo-Inositol 4-phosphate <=> myo-Inositol. myo-Inositol 4-phosphate + H2O <=> myo-Inositol + Orthophosphate (R01186, EC 3.1.3.25). Catalysed by myo-inositol-1(or 4)-monophosphatase: HGP31_05305, HGP31_25915.
- Agmatine <=> N-Carbamoylputrescine. Agmatine + H2O <=> N-Carbamoylputrescine + Ammonia (R01416, EC 3.5.3.12). Catalysed by agmatine deiminase: aguA (HGP31_01725), aguA (HGP31_14255).
- N-Carbamoylputrescine <=> Putrescine. N-Carbamoylputrescine + H2O <=> Putrescine + CO2 + Ammonia (R01152, EC 3.5.1.53). Catalysed by N-carbamoylputrescine amidase: aguB (HGP31_01720), HGP31_05205.
- 4-Aminobutyraldehyde <=> 4-Aminobutanoate. 4-Aminobutyraldehyde + NADP+ + H2O <=> 4-Aminobutanoate + NADPH + H+ (R01986, EC 1.2.1.3). Catalysed by aldehyde dehydrogenase (NAD+): HGP31_12860, HGP31_15800, HGP31_15865, HGP31_19150.
- 4-Aminobutyraldehyde <=> 4-Aminobutanoate. 4-Aminobutyraldehyde + NAD+ + H2O <=> 4-Aminobutanoate + NADH + H+ (R02549, EC 1.2.1.19, 1.2.1.3, 1.2.1.-). Catalysed by aldehyde dehydrogenase (NAD+): HGP31_12860, HGP31_15800, HGP31_15865, HGP31_19150; aminobutyraldehyde dehydrogenase: HGP31_05655, HGP31_05680, HGP31_17910; 4-guanidinobutyraldehyde dehydrogenase / NAD-dependent aldehyde dehydrogenase: HGP31_00075, HGP31_17740.
- N-Methylputrescine <=> 1-Methylpyrrolinium. N-Methylputrescine + Oxygen + H+ <=> 1-Methylpyrrolinium + Hydrogen peroxide + Ammonia (R04027, EC 1.4.3.21). Catalysed by primary-amine oxidase: HGP31_15280, tynA.
- Putrescine <=> 4-Aminobutyraldehyde. Putrescine + Pyruvate <=> 4-Aminobutyraldehyde + L-Alanine (R08714, EC 2.6.1.113). Catalysed by putrescine---pyruvate transaminase: HGP31_01855, HGP31_29795.
- Carboxyspermidine <=> Spermidine. Carboxyspermidine <=> Spermidine + CO2 (R09081, EC 4.1.1.96). Catalysed by carboxynorspermidine decarboxylase: HGP31_13590.
- 5-Hydroxy-N-formylkynurenine <=> 5-Hydroxykynurenine. 5-Hydroxy-N-formylkynurenine + H2O <=> 5-Hydroxykynurenine + Formate (R04911, EC 3.5.1.9). Catalysed by arylformamidase: kynB.
- L-Noradrenaline <=> 3,4-Dihydroxymandelaldehyde. L-Noradrenaline + H2O + Oxygen <=> 3,4-Dihydroxymandelaldehyde + Ammonia + Hydrogen peroxide (R02532, EC 1.4.3.4). Catalysed by monoamine oxidase: HGP31_29195.
- 3,4-Dihydroxymandelaldehyde <=> L-Adrenaline. L-Adrenaline + H2O + Oxygen <=> 3,4-Dihydroxymandelaldehyde + Methylamine + Hydrogen peroxide (R02919, EC 1.4.3.4). Catalysed by monoamine oxidase: HGP31_29195.
- L-Metanephrine <=> 3-Methoxy-4-hydroxyphenylglycolaldehyde. L-Metanephrine + H2O + Oxygen <=> 3-Methoxy-4-hydroxyphenylglycolaldehyde + Hydrogen peroxide + Methylamine (R04894, EC 1.4.3.4). Catalysed by monoamine oxidase: HGP31_29195.
- 3,4-Dihydroxymandelaldehyde <=> 3,4-Dihydroxyphenylethyleneglycol. 3,4-Dihydroxyphenylethyleneglycol + NAD+ <=> 3,4-Dihydroxymandelaldehyde + NADH + H+ (R04880, EC 1.1.1.1). Catalysed by S-(hydroxymethyl)glutathione dehydrogenase / alcohol dehydrogenase: HGP31_06050; alcohol dehydrogenase, propanol-preferring: HGP31_09840.
- L-Normetanephrine <=> 3-Methoxy-4-hydroxyphenylglycolaldehyde. L-Normetanephrine + H2O + Oxygen <=> 3-Methoxy-4-hydroxyphenylglycolaldehyde + Ammonia + Hydrogen peroxide (R04893, EC 1.4.3.4). Catalysed by monoamine oxidase: HGP31_29195.
- Creatine <=> Sarcosine. Creatine + H2O <=> Sarcosine + Urea (R01566, EC 3.5.3.3). Catalysed by creatinase: HGP31_12510.
- Creatinine <=> Creatine. Creatinine + H2O <=> Creatine (R01884, EC 3.5.2.10). Catalysed by creatinine amidohydrolase: HGP31_12530.
- Creatinine <=> N-Methylhydantoin. Creatinine + H2O <=> N-Methylhydantoin + Ammonia (R02922, EC 3.5.4.21). Catalysed by cytosine/creatinine deaminase: codA.
- N-Methylhydantoin <=> N-Carbamoylsarcosine. ATP + N-Methylhydantoin + 2 H2O <=> ADP + Orthophosphate + N-Carbamoylsarcosine (R03187, EC 3.5.2.14). Catalysed by N-methylhydantoinase A: HGP31_13030; N-methylhydantoinase B: HGP31_13035.
- L-Glutamate 5-semialdehyde <=> L-Glutamate. L-Glutamate 5-semialdehyde + NAD+ + H2O <=> L-Glutamate + NADH + H+ (R00245, EC 1.2.1.88). Catalysed by RHH-type transcriptional regulator, proline utilization regulon repressor / proline dehydrogenase / delta 1-pyrroline-5-carboxylate dehydrogenase: putA.
- 3'-Phosphoadenylyl sulfate <=> Adenylyl sulfate. 3'-Phosphoadenylyl sulfate + H2O <=> Adenylyl sulfate + Orthophosphate (R00508, EC 3.1.3.7). Catalysed by 3'(2'), 5'-bisphosphate nucleotidase: cysQ (HGP31_01690), cysQ (HGP31_20845).
- sn-Glycerol 3-phosphate <=> Glycerone phosphate. sn-Glycerol 3-phosphate + NAD+ <=> Glycerone phosphate + NADH + H+ (R00842, EC 1.1.1.94). Catalysed by glycerol-3-phosphate dehydrogenase (NAD(P)+): HGP31_24190.
- sn-Glycerol 3-phosphate <=> Glycerone phosphate. sn-Glycerol 3-phosphate + NADP+ <=> Glycerone phosphate + NADPH + H+ (R00844, EC 1.1.1.94). Catalysed by glycerol-3-phosphate dehydrogenase (NAD(P)+): HGP31_24190.
- sn-Glycerol 3-phosphate <=> Glycerol. ATP + Glycerol <=> ADP + sn-Glycerol 3-phosphate (R00847, EC 2.7.1.30). Catalysed by glycerol kinase: glpK (HGP31_25470).
- sn-Glycerol 3-phosphate <=> Glycerone phosphate. sn-Glycerol 3-phosphate + FAD <=> Glycerone phosphate + FADH2 (R00848, EC 1.1.5.3). Catalysed by glycerol-3-phosphate dehydrogenase: glpD (HGP31_25480).
- sn-Glycerol 3-phosphate <=> 1-Acyl-sn-glycerol 3-phosphate. Acyl phosphate + sn-Glycerol 3-phosphate <=> 1-Acyl-sn-glycerol 3-phosphate + Orthophosphate (R12241, EC 2.3.1.275). Catalysed by acyl phosphate:glycerol-3-phosphate acyltransferase: plsY (HGP31_28550).
- 1,2-Diacyl-sn-glycerol <=> Phosphatidate. ATP + 1,2-Diacyl-sn-glycerol <=> ADP + Phosphatidate (R02240, EC 2.7.1.107). Catalysed by diacylglycerol kinase (ATP): HGP31_06155.
- 3-(Methylthio)propanoate <=> 1,2-Dihydroxy-5-(methylthio)pent-1-en-3-one. 1,2-Dihydroxy-5-(methylthio)pent-1-en-3-one + Oxygen <=> 3-(Methylthio)propanoate + Formate + CO (R07363, EC 1.13.11.53). Catalysed by 1,2-dihydroxy-3-keto-5-methylthiopentene dioxygenase: HGP31_10890.
- Ethanolamine <=> Acetaldehyde. Ethanolamine <=> Acetaldehyde + Ammonia (R00749, EC 4.3.1.7). Catalysed by ethanolamine ammonia-lyase large subunit: HGP31_27735; ethanolamine ammonia-lyase small subunit: eutC (HGP31_27740).
- CDP-diacylglycerol <=> Phosphatidylglycerophosphate. CDP-diacylglycerol + sn-Glycerol 3-phosphate <=> CMP + Phosphatidylglycerophosphate (R01801, EC 2.7.8.5). Catalysed by CDP-diacylglycerol---glycerol-3-phosphate 3-phosphatidyltransferase: pgsA (HGP31_16930), HGP31_21640.
- Phosphatidylglycerophosphate <=> Phosphatidylglycerol. Phosphatidylglycerophosphate + H2O <=> Phosphatidylglycerol + Orthophosphate (R02029, EC 3.1.3.27). Catalysed by phosphatidylglycerophosphatase A: HGP31_27900.
- Cardiolipin <=> Phosphatidylglycerol. 2 Phosphatidylglycerol <=> Cardiolipin + Glycerol (R07390, EC 2.7.8.-). Catalysed by cardiolipin synthase A/B: cls (HGP31_00440), clsB (HGP31_28020).
- D-Glucose 6-phosphate <=> D-Glucose. ATP + D-Glucose <=> ADP + D-Glucose 6-phosphate (R00299, EC 2.7.1.2). Catalysed by glucokinase: HGP31_06505.
- D-Glucose 6-phosphate <=> D-Fructose 6-phosphate (R00771, EC 5.3.1.9). Catalysed by glucose-6-phosphate isomerase: pgi.
- Glutathione <=> Cys-Gly. Glutathione + H2O <=> Cys-Gly + L-Glutamate (R00494, EC 3.4.19.13). Catalysed by gamma-glutamyltranspeptidase / glutathione hydrolase: HGP31_10980, ggt (HGP31_20080), ggt (HGP31_26480).
- Cys-Gly <=> Glycine + L-Cysteine. Cys-Gly + H2O <=> L-Cysteine + Glycine (R00899, EC 3.4.11.1, 3.4.11.2). Catalysed by leucyl aminopeptidase: HGP31_25335; aminopeptidase N: pepN (HGP31_14475).
- Glutathione <=> (5-L-Glutamyl)-L-amino acid. Glutathione + L-Amino acid <=> Cys-Gly + (5-L-Glutamyl)-L-amino acid (R01262, EC 2.3.2.2). Catalysed by gamma-glutamyltranspeptidase / glutathione hydrolase: HGP31_10980, ggt.
- Glutathione <=> R-S-Glutathione. RX + Glutathione <=> Halide + R-S-Glutathione (R03522, EC 2.5.1.18). Catalysed by glutathione S-transferase: HGP31_00500, yfcF (HGP31_05080), HGP31_06340, HGP31_14550, HGP31_15390, HGP31_15400, HGP31_18070, HGP31_24055, HGP31_25020, HGP31_30180.
- R-S-Glutathione <=> R-S-Cysteinylglycine. R-S-Glutathione + H2O <=> R-S-Cysteinylglycine + L-Glutamate (R03916, EC 2.3.2.2). Catalysed by gamma-glutamyltranspeptidase / glutathione hydrolase: HGP31_10980, ggt.
- R-S-Cysteinylglycine <=> S-Substituted L-cysteine. R-S-Cysteinylglycine + H2O <=> S-Substituted L-cysteine + Glycine (R04951, EC 3.4.11.1, 3.4.11.2). Catalysed by leucyl aminopeptidase: HGP31_25335; aminopeptidase N: pepN.
- Glutathione disulfide <=> Glutathione. 2 Glutathione + NADP+ <=> Glutathione disulfide + NADPH + H+ (R00115, EC 1.8.1.7). Catalysed by glutathione reductase (NADPH): gorA (HGP31_15385), gorA (HGP31_16670).
- Glutathione <=> 5-Oxoproline + Cys-Gly. Glutathione <=> Cys-Gly + 5-Oxoproline (R11861, EC 4.3.2.7). Catalysed by glutathione-specific gamma-glutamylcyclotransferase: HGP31_30020.
- Glutathione disulfide <=> Glutathione. Hydrogen peroxide + 2 Glutathione <=> Glutathione disulfide + 2 H2O (R00274, EC 1.11.1.9). Catalysed by glutathione peroxidase: HGP31_04595, HGP31_08790, HGP31_18885, HGP31_23410.
- L-Fuculose 1-phosphate <=> Glycerone phosphate. L-Fuculose 1-phosphate <=> Glycerone phosphate + (S)-Lactaldehyde (R02262, EC 4.1.2.17). Catalysed by L-fuculose-phosphate aldolase: HGP31_07100.
- L-Fucose <=> L-Fucono-1,5-lactone. L-Fucose + NAD+ <=> L-Fucono-1,5-lactone + NADH + H+ (R08926, EC 1.1.1.122). Catalysed by D-threo-aldose 1-dehydrogenase: HGP31_19550.
- Nitroalkane <=> Nitrite. Ethylnitronate + Oxygen + Reduced FMN <=> Acetaldehyde + Nitrite + FMN + H2O (R00025, EC 1.13.12.16). Catalysed by nitronate monooxygenase: HGP31_13570, HGP31_16770, HGP31_28355.
- Peptide <=> L-Proline. Peptide + H2O <=> L-Proline + Peptide (R00135, EC 3.4.11.5). Catalysed by proline iminopeptidase: pip (HGP31_02110).
- 4-Hydroxy-2-oxoglutarate <=> Glyoxylate. 4-Hydroxy-2-oxoglutarate <=> Pyruvate + Glyoxylate (R00470, EC 4.1.3.42). Catalysed by 2-dehydro-3-deoxyphosphogluconate aldolase / (4S)-4-hydroxy-2-oxoglutarate aldolase: HGP31_06570.
- L-Asparagine <=> L-Aspartate. L-Asparagine + H2O <=> L-Aspartate + Ammonia (R00485, EC 3.5.1.1, 3.5.1.38). Catalysed by L-asparaginase: HGP31_00360, HGP31_05215; glutamin-(asparagin-)ase: HGP31_11100.
- Formamide <=> Ammonia. Formamide + H2O <=> Formate + Ammonia (R00524, EC 3.5.1.49). Catalysed by formamidase: HGP31_12705.
- Nitrile <=> Ammonia. Nitrile + 2 H2O <=> Carboxylate + Ammonia (R00540, EC 3.5.5.1). Catalysed by nitrilase: HGP31_16460, HGP31_17495, HGP31_19770.
- L-Asparagine <=> L-Aspartate. ATP + L-Aspartate + L-Glutamine + H2O <=> AMP + Diphosphate + L-Asparagine + L-Glutamate (R00578, EC 6.3.5.4). Catalysed by asparagine synthase (glutamine-hydrolysing): HGP31_23665.
- ITP <=> IMP. ITP + H2O <=> IMP + Diphosphate (R00720, EC 3.6.1.66). Catalysed by XTP/dITP diphosphohydrolase: rdgB; nucleoside triphosphate diphosphatase: mazG.
- ITP <=> IDP. ATP + IDP <=> ADP + ITP (R00722, EC 2.7.4.6). Catalysed by nucleoside-diphosphate kinase: ndk.
- Ethanol <=> Acetaldehyde. Ethanol + NADP+ <=> Acetaldehyde + NADPH + H+ (R00746, EC 1.1.1.2). Catalysed by alcohol/geraniol dehydrogenase (NADP+): HGP31_17840.
- Ethanol <=> Acetaldehyde. Ethanol + NAD+ <=> Acetaldehyde + NADH + H+ (R00754, EC 1.1.1.1). Catalysed by S-(hydroxymethyl)glutathione dehydrogenase / alcohol dehydrogenase: HGP31_06050; alcohol dehydrogenase, propanol-preferring: HGP31_09840.
- D-Ribose <=> D-Ribose 5-phosphate. ATP + D-Ribose <=> ADP + D-Ribose 5-phosphate (R01051, EC 2.7.1.15). Catalysed by ribokinase: rbsK (HGP31_11130).
- ADP-ribose <=> D-Ribose 5-phosphate. ADP-ribose + H2O <=> AMP + D-Ribose 5-phosphate (R01054, EC 3.6.1.13, 3.6.1.-). Catalysed by ADP-ribose diphosphatase: HGP31_02730; ADP compounds hydrolase: nudE (HGP31_01685).
- Butanal <=> Butanoyl-CoA. Butanal + CoA + NAD+ <=> Butanoyl-CoA + NADH + H+ (R01172, EC 1.2.1.10, 1.2.1.87). Catalysed by acetaldehyde/propanal dehydrogenase: HGP31_20765.
- 2-Oxosuccinamate <=> Oxaloacetate. 2-Oxosuccinamate + H2O <=> Oxaloacetate + Ammonia (R00348, EC 3.5.1.3). Catalysed by omega-amidase: HGP31_05410.
- Acyl-[acyl-carrier protein] <=> trans-2,3-Dehydroacyl-[acyl-carrier protein]. Acyl-[acyl-carrier protein] + NADP+ <=> trans-2,3-Dehydroacyl-[acyl-carrier protein] + NADPH + H+ (R01404, EC 1.3.1.10). Catalysed by enoyl-[acyl-carrier protein] reductase I: HGP31_14355.
- 5-Methylcytosine <=> Thymine. 5-Methylcytosine + H2O <=> Thymine + Ammonia (R01411, EC 3.5.4.1). Catalysed by cytosine/creatinine deaminase: codA.
- Cob(I)alamin <=> Cobamide coenzyme. ATP + Cob(I)alamin <=> Triphosphate + Cobamide coenzyme (R01492, EC 2.5.1.17). Catalysed by cob(I)alamin adenosyltransferase: HGP31_25010; cob(I)alamin adenosyltransferase: cobO.
- 2-Amino-2-deoxy-D-gluconate <=> 2-Dehydro-3-deoxy-D-gluconate. 2-Amino-2-deoxy-D-gluconate <=> 2-Dehydro-3-deoxy-D-gluconate + Ammonia (R01544, EC 4.3.1.9). Catalysed by glucosaminate ammonia-lyase: trxB (HGP31_04615).
- Deoxycytidine <=> dCMP. dCMP + H2O <=> Deoxycytidine + Orthophosphate (R01664, EC 3.1.3.5). Catalysed by 5'-nucleotidase: HGP31_21405; 5'/3'-nucleotidase: surE.
- Pyridoxal <=> Pyridoxamine. Pyridoxamine + H2O + Oxygen <=> Pyridoxal + Ammonia + Hydrogen peroxide (R01710, EC 1.4.3.5). Catalysed by pyridoxamine 5'-phosphate oxidase: pdxH.
- Pyridoxal <=> Pyridoxine. Pyridoxine + Oxygen <=> Pyridoxal + Hydrogen peroxide (R01711, EC 1.4.3.5). Catalysed by pyridoxamine 5'-phosphate oxidase: pdxH.
- (R)-S-Lactoylglutathione <=> (R)-Lactate. (R)-S-Lactoylglutathione + H2O <=> Glutathione + (R)-Lactate (R01736, EC 3.1.2.6). Catalysed by hydroxyacylglutathione hydrolase: gloB (HGP31_14390), HGP31_26225.
- 2-Keto-D-gluconic acid <=> D-Gluconic acid. D-Gluconic acid + NADP+ <=> 2-Keto-D-gluconic acid + NADPH + H+ (R01739, EC 1.1.1.215). Catalysed by glyoxylate/hydroxypyruvate/2-ketogluconate reductase: HGP31_04810.
- O-Acetyl-L-homoserine <=> L-Homoserine. Acetyl-CoA + L-Homoserine <=> CoA + O-Acetyl-L-homoserine (R01776, EC 2.3.1.31). Catalysed by homoserine O-acetyltransferase/O-succinyltransferase: HGP31_29385.
- Quinate <=> 3-Dehydroquinate. Quinate + NAD+ <=> 3-Dehydroquinate + NADH + H+ (R01872, EC 1.1.1.24). Catalysed by quinate/shikimate dehydrogenase (NAD+): HGP31_27245.
- Quinate <=> 3-Dehydroquinate. Quinate + PQQ <=> PQQH2 + 3-Dehydroquinate (R01873, EC 1.1.5.8). Catalysed by quinate dehydrogenase (quinone): HGP31_28590.
- Imidazole-4-acetaldehyde <=> Imidazole-4-acetate. Imidazole-4-acetaldehyde + NAD+ + H2O <=> Imidazole-4-acetate + NADH + H+ (R04065, EC 1.2.1.3). Catalysed by aldehyde dehydrogenase (NAD+): HGP31_12860, HGP31_15800, HGP31_15865, HGP31_19150.
- N-Methylhistamine <=> Methylimidazole acetaldehyde. N-Methylhistamine + H2O + Oxygen <=> Methylimidazole acetaldehyde + Ammonia + Hydrogen peroxide (R04674, EC 1.4.3.4). Catalysed by monoamine oxidase: HGP31_29195.
- Mannitol <=> D-Mannitol 1-phosphate. D-Mannitol 1-phosphate + H2O <=> Mannitol + Orthophosphate (R02167, EC 3.1.3.22). Catalysed by mannitol-1-/sugar-/sorbitol-6-phosphatase: HGP31_19640.
- (S)-Lactaldehyde <=> (S)-Lactate. (S)-Lactaldehyde + NAD+ + H2O <=> (S)-Lactate + NADH + H+ (R01446, EC 1.2.1.22). Catalysed by lactaldehyde dehydrogenase / glycolaldehyde dehydrogenase: aldA.
- Nicotinamide-beta-riboside <=> Nicotinamide D-ribonucleotide. Nicotinamide D-ribonucleotide + H2O <=> Nicotinamide-beta-riboside + Orthophosphate (R02323, EC 3.1.3.5). Catalysed by 5'-nucleotidase: HGP31_21405; 5'/3'-nucleotidase: surE.
- Nicotinamide D-ribonucleotide <=> NAD+. NAD+ + H2O <=> AMP + Nicotinamide D-ribonucleotide (R00103, EC 3.6.1.22, 3.6.1.9). Catalysed by NAD+ diphosphatase: nudC; nucleoside triphosphate diphosphatase: mazG.
- Nicotinamide D-ribonucleotide <=> NAD+. ATP + Nicotinamide D-ribonucleotide <=> Diphosphate + NAD+ (R00137, EC 2.7.7.18). Catalysed by nicotinate-nucleotide adenylyltransferase: nadD.
- Nicotinamide D-ribonucleotide <=> Nicotinate D-ribonucleotide. Nicotinamide D-ribonucleotide + H2O <=> Nicotinate D-ribonucleotide + Ammonia (R02322, EC 3.5.1.42). Catalysed by nicotinamide-nucleotide amidase: HGP31_06115, HGP31_15670.
- L-Rhamnonate <=> 2-Dehydro-3-deoxy-L-rhamnonate. L-Rhamnonate <=> 2-Dehydro-3-deoxy-L-rhamnonate + H2O (R03774, EC 4.2.1.90). Catalysed by L-rhamnonate dehydratase: rhmD (HGP31_21510).
- 2,4-Diketo-3-deoxy-L-fuconate <=> (S)-Lactate. 2,4-Diketo-3-deoxy-L-fuconate + H2O <=> (S)-Lactate + Pyruvate (R10691, EC 3.7.1.26). Catalysed by 2,4-didehydro-3-deoxy-L-rhamnonate hydrolase: HGP31_16850.
- Deoxyuridine <=> dUMP. dUMP + H2O <=> Deoxyuridine + Orthophosphate (R02102, EC 3.1.3.5). Catalysed by 5'-nucleotidase: HGP31_21405; 5'/3'-nucleotidase: surE.
- (R)-S-Lactoylglutathione <=> Methylglyoxal. (R)-S-Lactoylglutathione <=> Glutathione + Methylglyoxal (R02530, EC 4.4.1.5). Catalysed by lactoylglutathione lyase: gloA (HGP31_16650).
- 2-Keto-D-gluconic acid <=> 6-Phospho-2-dehydro-D-gluconate. ATP + 2-Keto-D-gluconic acid <=> ADP + 6-Phospho-2-dehydro-D-gluconate (R02658, EC 2.7.1.13). Catalysed by dehydrogluconokinase: HGP31_16580.
- 6-Phospho-2-dehydro-D-gluconate <=> 6-Phospho-D-gluconate. 6-Phospho-D-gluconate + NAD+ <=> 6-Phospho-2-dehydro-D-gluconate + NADH + H+ (R02032, EC 1.1.1.43). Catalysed by phosphogluconate 2-dehydrogenase: HGP31_16590.
- 6-Phospho-2-dehydro-D-gluconate <=> 6-Phospho-D-gluconate. 6-Phospho-D-gluconate + NADP+ <=> 6-Phospho-2-dehydro-D-gluconate + NADPH + H+ (R02034, EC 1.1.1.43). Catalysed by phosphogluconate 2-dehydrogenase: HGP31_16590.
- beta-D-Fructose 6-phosphate <=> alpha-D-Glucose 6-phosphate. alpha-D-Glucose 6-phosphate <=> beta-D-Fructose 6-phosphate (R02740, EC 5.3.1.9). Catalysed by glucose-6-phosphate isomerase: pgi.
- 2-Deoxy-D-ribose 5-phosphate <=> Deoxyribose. 2-Deoxy-D-ribose 5-phosphate + ADP <=> Deoxyribose + ATP (R02750, EC 2.7.1.15). Catalysed by ribokinase: rbsK.
- 3-Oxoacyl-[acyl-carrier protein] <=> (3R)-3-Hydroxyacyl-[acyl-carrier protein]. (3R)-3-Hydroxyacyl-[acyl-carrier protein] + NADP+ <=> 3-Oxoacyl-[acyl-carrier protein] + NADPH + H+ (R02767, EC 1.1.1.100). Catalysed by 3-oxoacyl-[acyl-carrier protein] reductase: HGP31_01540, fabG, HGP31_03525, HGP31_15620, HGP31_16855, HGP31_16865, HGP31_18315, HGP31_18955, HGP31_19055, HGP31_19115, HGP31_19255, HGP31_19270, HGP31_19580, HGP31_20650, HGP31_20720, HGP31_22925, HGP31_25745.
- (3R)-3-Hydroxyacyl-[acyl-carrier protein] <=> trans-2,3-Dehydroacyl-[acyl-carrier protein]. (3R)-3-Hydroxyacyl-[acyl-carrier protein] <=> trans-2,3-Dehydroacyl-[acyl-carrier protein] + H2O (R10208, EC 4.2.1.59). Catalysed by 3-hydroxyacyl-[acyl-carrier protein] dehydratase / trans-2-decenoyl-[acyl-carrier protein] isomerase: fabA; 3-hydroxyacyl-[acyl-carrier-protein] dehydratase: fabZ.
